guanine and guanosine salvage in an organism or community that the file does not name
Subsystem of C_scindens_ATCC35704 (cumbof/muODE), a genome-scale metabolic model of an organism or community that the file does not name. It holds 18 reactions and 3 genes.

1. Adenosine:phosphate alpha-D-ribosyltransferase (rxn01138_c0), EC 2.4.2.1
   Phosphate + Adenosine <-> Adenine + Ribose 1-phosphate  (cytosol)
   Genes: CP036170_1_2782

2. AMP:diphosphate phospho-D-ribosyltransferase (rxn00139_c0), EC 2.4.2.7
   PRPP + Adenine -> PPi + H+ + AMP  (cytosol)
   Genes: CP036170_1_3349

3. Deoxyadenosine:orthophosphate ribosyltransferase (rxn01859_c0), EC 2.4.2.1
   Phosphate + Deoxyadenosine <-> Adenine + deoxyribose-1-phosphate  (cytosol)
   Genes: CP036170_1_2782

4. Deoxyguanosine:orthophosphate ribosyltransferase (rxn01446_c0), EC 2.4.2.1
   Phosphate + Deoxyguanosine <-> Guanine + deoxyribose-1-phosphate  (cytosol)
   Genes: CP036170_1_2782

5. GMP:diphosphate 5-phospho-alpha-D-ribosyltransferase (rxn00915_c0), EC 2.4.2.7
   PRPP + Guanine -> PPi + H+ + GMP  (cytosol)
   Genes: CP036170_1_3349

6. guanosine:phosphate alpha-D-ribosyltransferase (rxn01548_c0), EC 2.4.2.1
   Phosphate + Guanosine <-> Ribose 1-phosphate + Guanine  (cytosol)
   Genes: CP036170_1_2782

7. inosine:phosphate alpha-D-ribosyltransferase (rxn01358_c0), EC 2.4.2.1
   Phosphate + Inosine <-> Ribose 1-phosphate + HYXN  (cytosol)
   Genes: CP036170_1_2782

8. IMP:diphosphate phospho-D-ribosyltransferase (rxn00836_c0), EC 2.4.2.8
   PRPP + HYXN -> PPi + H+ + IMP  (cytosol)

9. Deoxyinosine:orthophosphate ribosyltransferase (rxn01985_c0), EC 2.4.2.1
   Phosphate + Deoxyinosine <-> HYXN + deoxyribose-1-phosphate  (cytosol)
   Genes: CP036170_1_2782

10. deoxyuridine:orthophosphate 2-deoxy-D-ribosyltransferase (rxn01799_c0), EC 2.4.2.3, 2.4.2.2
   Phosphate + Deoxyuridine <-> Uracil + deoxyribose-1-phosphate  (cytosol)
   Genes: CP036170_1_2782

11. purine-nucleoside:phosphate ribosyltransferase (rxn01684_c0), EC 2.4.2.1
   Phosphate + Nebularine <-> Ribose 1-phosphate + Purine  (cytosol)
   Genes: CP036170_1_2782

12. N-Ribosylnicotinamide:orthophosphate ribosyltransferase (rxn01646_c0), EC 2.4.2.1
   Phosphate + N-Ribosylnicotinamide -> H+ + Ribose 1-phosphate + Nicotinamide  (cytosol)
   Genes: CP036170_1_2782

13. Nicotinate D-ribonucleoside:orthophosphate ribosyltransferase (rxn01647_c0), EC 2.4.2.1
   Phosphate + Nicotinate D-ribonucleoside -> H+ + Ribose 1-phosphate + Niacin  (cytosol)
   Genes: CP036170_1_2782

14. Xanthosine:orthophosphate ribosyltransferase (rxn01649_c0), EC 2.4.2.1
   Phosphate + Xanthosine -> Ribose 1-phosphate + XAN  (cytosol)
   Genes: CP036170_1_2782

15. XMP:pyrophosphate phosphoribosyltransferase (rxn01544_c0), EC 2.4.2.22
   PRPP + XAN -> PPi + H+ + XMP  (cytosol)
   Genes: CP036170_1_2314

16. 6-thioinosine 5'-monophosphate:diphosphate phospho-D-ribosyltransferase (rxn11765_c0), EC 2.4.2.8
   PRPP + Mercaptopurine <-> PPi + 6-Thioinosine 5'-monophosphate  (cytosol)

17. 6-methylthiopurine 5'-monophosphate ribonucleotide:diphosphate phospho-D-ribosyltransferase (rxn11766_c0), EC 2.4.2.8
   PRPP + 6-Methylmercaptopurine -> PPi + 6-Methylthioinosine-5'-monophosphate  (cytosol)

18. 6-thioguanosine monophosphate:diphosphate phospho-D-ribosyltransferase (rxn11773_c0), EC 2.4.2.8
   PRPP + Thioguanine <-> PPi + 6-Thioguanosine monophosphate  (cytosol)

Genes: CP036170_1_3349, CP036170_1_2782, CP036170_1_2314